Generated by homology with MetaCyc database (JunGeng/Microbiota-D3): dTDP-4-O-demethyl-beta-L-noviose biosynthesis
Organism: Phocaeicola plebeius DSM 17135
3 reactions and 4 genes.

1. glucose-1-phosphate thymidylyltransferase;dTDP-glucose pyrophosphorylase (DTDPGLUCOSEPP-RXN), EC 2.7.7.24
   alpha-D-glucopyranose 1-phosphate + H+ + dTTP → dTDP-alpha-D-glucose + diphosphate  (system)
   Genes: rfbA [WP_007558909.1] or rfbA [WP_040313217.1]

2. dTDP-glucose 4,6-dehydratase;dTDP-D-glucose 4,6-dehydratase;dTDP-glucose-4,6-dehydratase (DTDPGLUCDEHYDRAT-RXN), EC 4.2.1.46
   dTDP-alpha-D-glucose → dTDP-4-dehydro-6-deoxy-alpha-D-glucopyranose + H2O  (system)
   Genes: BACPLE_RS03265 [WP_007558914.1] or rfbB [WP_007561069.1]

3. dTDP-4-dehydro-6-deoxy-alpha-D-glucose 3,5-epimerase;dTDP-4-dehydrorhamnose 3,5-epimerase;dTDP-4-keto-6-deoxyglucose 3,5-epimerase;dTDP-4-dehydro-6-deoxy-glucose-3,5-epimerase;dTDP-alpha-L-rhamnose synthase (DTDPDEHYDRHAMEPIM-RXN), EC 5.1.3.13
   dTDP-4-dehydro-6-deoxy-alpha-D-glucopyranose → dTDP-4-dehydro-beta-L-rhamnose  (system)
   Genes: rfbC [WP_007558911.1] or rfbC [WP_007562862.1]